Pathway: Degradation of flavonoids - Streptomyces sp. Mg1
KEGG pathway strm00946
Organism: Streptomyces sp. Mg1 (Prokaryotes > Bacteria > Actinomycetota > Streptomyces)
Projected from a reference pathway through KEGG orthologs, so not all of it need apply to this organism.
Class: Metabolism > Biosynthesis of other secondary metabolites

Flavonoids are polyphenolic compounds with the C6-C3-C6 skeleton structure. Natural flavonoids, including their O-glycoside and C-glycoside forms, are synthesized as plant secondary metabolites and thus ubiquitously found in foods of plant origin. Because of the potential health benefits of dietary flavonoids, there has been much interest in characterizing the involvement of gut microbiome and identifying key metabolites and their interactions. For example, equol metabolized from soy products is known to have estrogenic activity.

[Reactions]
* Daidzin => Daidzein. Daidzin + H2O <=> Daidzein + beta-D-Glucose (R13051, EC 3.2.1.21). Catalysed by beta-glucosidase: M444_28405, M444_29870; beta-glucosidase: M444_05690, M444_13435.
* Genistin => Genistein. Genistin + H2O <=> Genistein + beta-D-Glucose (R13052, EC 3.2.1.21). Catalysed by beta-glucosidase: M444_28405, M444_29870; beta-glucosidase: M444_05690, M444_13435.
* Isoquercitrin => Quercetin. Isoquercitrin + H2O <=> Quercetin + beta-D-Glucose (R13065, EC 3.2.1.21). Catalysed by beta-glucosidase: M444_28405, M444_29870; beta-glucosidase: M444_05690, M444_13435.
* Naringenin 7-O-beta-D-glucoside => Naringenin. Naringenin 7-O-beta-D-glucoside + H2O <=> Naringenin + beta-D-Glucose (R13081, EC 3.2.1.21). Catalysed by beta-glucosidase: M444_28405, M444_29870; beta-glucosidase: M444_05690, M444_13435.

[Compounds on the reference map, across all species]
Oxaloacetate; Quercetin; Naringenin; 4-Hydroxyphenylacetate; Phloretin; Dihydrokaempferol; 3,4-Dihydroxyphenylacetate; Apigenin; Luteolin; Taxifolin; Phloretate; Phloroglucinol; Isoquercitrin; Rutin; Eriodictyol; Kaempferol; Genistein; Naringenin 7-O-beta-D-glucoside; Genistin; Naringin; Daidzein; Daidzin; 3,4-Dihydroxyphenylpropanoate; Puerarin; 4-Hydroxycinnamoylmethane; Equol; Dihydrogenistein; Alphitonin; Maesopsin; (R)-Dihydrodaidzein; (S)-Dihydrodaidzein; (3S,4R)-Tetrahydrodaidzein; O-Desmethylangolensin; 6'-Hydroxy-O-desmethylangolensin; 3-Hydroxyphloretin; 5,7,8-Trihydroxy-2-(4-hydroxyphenyl)-2,3-dihydro-4H-chromen-4-one; (2E,4E)-2,4-Dihydroxy-4-[6-(4-hydroxyphenyl)-2,4-dioxodihydro-2H-pyran-3(4H)-ylidene]but-2-enoate; 5-(4-Hydroxyphenyl)-3-oxovalero-delta-lactone; 5-Hydroxy-5-(4-hydroxyphenyl)-3-oxopentanoate; 4-Hydroxy-4-(4-hydroxyphenyl)-butan-2-one

[Related pathways]
* Citrate cycle (TCA cycle)
